Biofilm formation - Escherichia coli - Escherichia coli K-12 MDS42
KEGG pathway ecok02026
Organism: Escherichia coli K-12 MDS42 (Prokaryotes > Bacteria > Enterobacteria > Escherichia)
Projected from a reference pathway through KEGG orthologs, so not all of it need apply to this organism.
Class: Cellular Processes > Cellular community - prokaryotes

[Interactions and regulation (reference wiring, genes placed by orthology)]
* crr activates cyaA.
* cyaA is linked to crp via 3',5'-Cyclic AMP.
* crp indirectly inhibits luxS.
* luxS is linked to R-THMF (relation type not given).
* R-THMF is linked to ydeW (relation type not given).
* yhjH is linked to ycgR and gmr via 3',5'-Cyclic diGMP.
* gmr inhibits mlrA.
* mlrA induces expression of csgD.
* csgD induces expression of csgB, csgA, csgC, yoaD and yaiC.
* yaiC is linked to bcsA via 3',5'-Cyclic diGMP.
* yoaD is linked to bcsA via 3',5'-Cyclic diGMP.
* Guanosine 3'-diphosphate 5'-triphosphate/Guanosine 3',5'-bis(diphosphate) activates rpoS.
* rpoS induces expression of yegE/yedQ, gmr, mlrA, csgD, yoaD and yaiC.
* yegE/yedQ is linked to ycgR and gmr via 3',5'-Cyclic diGMP.
* barA activates uvrY by phosphorylation.
* uvrY induces expression of csrB and csrC.
* csrB inhibits csrA.
* csrA represses expression of glgC, glgA and malP/glgP.
* csrC inhibits csrA.
* sdiA induces expression of uvrY.
* arcB activates arcA by phosphorylation.
* arcA represses expression of ryhA.
* ryhA induces expression of rpoS.
* oxyR induces expression of oxyS.
* rcsC activates rcsD by phosphorylation.
* rcsD activates rcsB by phosphorylation.
* Glycine is linked to gcvA (relation type not given).
* gcvA inhibits gcvR.
* gcvR induces expression of gcvB.
* gcvB indirectly inhibits csgD.
* envZ activates ompR by phosphorylation.
* ompR induces expression of rygB.
* rygB represses expression of csgD.
* 3',5'-Cyclic AMP is linked to crp (relation type not given).
* The complex of rcsB + rcsA induces expression of rprA.
* rprA induces expression of rpoS.
* rprA represses expression of csgD.
* dsrA induces expression of rpoS.

[Genes]
* malP (ECMDS42_2863): maltodextrin phosphorylase [K00688; EC 2.4.1.1]
* glgP (ECMDS42_2873): glycogen phosphorylase [K00688; EC 2.4.1.1]
* bcsA (ECMDS42_2968): cellulose synthase, catalytic subunit [K00694; EC 2.4.1.12]
* glgA (ECMDS42_2874): glycogen synthase [K00703; EC 2.4.1.21]
* glgC (ECMDS42_2875): glucose-1-phosphate adenylyltransferase [K00975; EC 2.7.7.27]
* crr (ECMDS42_1968): glucose-specific enzyme IIA component of PTS [K02777; EC 2.7.1.-]
* rpoS (ECMDS42_2246): RNA polymerase nonessential primary-like sigma factor [K03087]
* csrA (ECMDS42_2201): carbon storage regulator [K03563]
* gcvA (ECMDS42_2313): LysR family transcriptional regulator, glycine cleavage system transcriptional activator [K03566]
* gcvR (ECMDS42_2022): glycine cleavage system transcriptional repressor [K03567]
* csgD (ECMDS42_0875): LuxR family transcriptional regulator, csgAB operon transcriptional regulatory protein [K04333]
* csgA (ECMDS42_0877): cryptic curlin major subunit [K04334]
* csgB (ECMDS42_0876): curlin nucleator protein, minor subunit in curli complex [K04335]
* csgC (ECMDS42_0878): predicted curli production protein [K04336]
* oxyR (ECMDS42_3399): LysR family transcriptional regulator, hydrogen peroxide-inducible genes activator [K04761]
* cyaA (ECMDS42_3246): adenylate cyclase [K05851; EC 4.6.1.1]
* dksA (ECMDS42_0136): transcriptional regulator of rRNA transcription, DnaK suppressor protein [K06204]
* luxS (ECMDS42_2191): S-ribosylhomocysteinase [K07173; EC 4.4.1.21]
* envZ (ECMDS42_2850): sensory histidine kinase in two-component regulatory system with OmpR [K07638; EC 2.7.13.3]
* arcB (ECMDS42_2679): hybrid sensory histidine kinase in two-component regulatory system with ArcA [K07648; EC 2.7.13.3]
* ompR (ECMDS42_2851): two-component system, OmpR family, phosphate regulon response regulator OmpR [K07659]
* rcsD (ECMDS42_1784): phosphotransfer intermediate protein in two-component regulatory system with RcsBC [K07676; EC 2.7.13.3]
* rcsC (ECMDS42_1786): hybrid sensory kinase in two-component regulatory system with RcsB and YojN [K07677; EC 2.7.13.3]
* barA (ECMDS42_2290): hybrid sensory histidine kinase, in two-component regulatory system with UvrY [K07678; EC 2.7.13.3]
* rcsB (ECMDS42_1785): two-component system, NarL family, captular synthesis response regulator RcsB [K07687]
* uvrY (ECMDS42_1574): two-component system, NarL family, invasion response regulator UvrY [K07689]
* arcA (ECMDS42_3758): two-component system, OmpR family, aerobic respiration control protein ArcA [K07773]
* rcsA (ECMDS42_1577): DNA-binding transcriptional co-regulator with RcsB [K07781]
* sdiA (ECMDS42_1576): DNA-binding transcriptional activator [K07782]
* crp (ECMDS42_2804): DNA-binding transcriptional dual regulator [K10914]
* ydeW (ECMDS42_1223): predicted DNA-binding transcriptional regulator [K11531]
* gmr (ECMDS42_1083): modulator of Rnase II stability [K14051; EC 3.1.4.52]
* dsrA (ECMDS42_1580): small regulatory RNA DsrA [K18502]
* ryhA (ECMDS42_2678): small regulatory RNA ArcZ [K18504]
* csrB (ECMDS42_2297): small regulatory RNA CsrB [K18515]
* csrC (ECMDS42_3304): small regulatory RNA CsrC [K18516]
* rprA (ECMDS42_1361): small regulatory RNA RprA [K18518]
* gcvB (ECMDS42_2314): small regulatory RNA GcvB [K18521]
* rygB (ECMDS42_2344): small regulatory RNA OmrB [K18523]
* oxyS (ECMDS42_3398): small regulatory RNA OxyS [K18528]
* yaiC (ECMDS42_0285): predicted diguanylate cyclase [K18968; EC 2.7.7.65]
* yegE (ECMDS42_1648): predicted diguanylate cyclase, GGDEF domain signalling protein [K21084; EC 2.7.7.65]
* yedQ (ECMDS42_1582): predicted diguanylate cyclase [K21085; EC 2.7.7.65]
* yhjH (ECMDS42_2960): EAL domain containing protein [K21086; EC 3.1.4.52]
* ycgR (ECMDS42_0981): flagellar brake protein [K21087]
* mlrA (ECMDS42_1695): MerR family transcriptional regulator, activator of the csg genes [K21089]
* yoaD (ECMDS42_1489): predicted phosphodiesterase [K21090; EC 3.1.4.52]
